A KEGG organism pathway
Organism: Legionella pneumophila subsp. pneumophila LPE509 (Prokaryotes > Bacteria > other Gammaproteobacteria > Legionella)
Genes are placed on KEGG's reference pathway by orthology. The organism may not use every step.

[Reaction sequence 1]
1. L-Glutamate => L-Glutamyl-tRNA(Glu). tRNA(Glu) + L-Glutamate + ATP <=> L-Glutamyl-tRNA(Glu) + Diphosphate + AMP (R05578, EC 6.1.1.17). Catalysed by glutamyl-tRNA synthetase: LPE509_01279.
2. L-Glutamyl-tRNA(Glu) => (S)-4-Amino-5-oxopentanoate. L-Glutamyl-tRNA(Glu) + NADPH + H+ <=> (S)-4-Amino-5-oxopentanoate + tRNA(Glu) + NADP+ (R04109, EC 1.2.1.70). Catalysed by glutamyl-tRNA reductase: LPE509_00753.
3. (S)-4-Amino-5-oxopentanoate => 5-Aminolevulinate. 5-Aminolevulinate <=> (S)-4-Amino-5-oxopentanoate (R02272, EC 5.4.3.8). Catalysed by glutamate-1-semialdehyde 2,1-aminomutase: LPE509_01668.
4. 5-Aminolevulinate => Porphobilinogen. 2 5-Aminolevulinate <=> Porphobilinogen + 2 H2O (R00036, EC 4.2.1.24). Catalysed by porphobilinogen synthase: LPE509_01379.
5. Porphobilinogen => Hydroxymethylbilane. 4 Porphobilinogen + H2O <=> Hydroxymethylbilane + 4 Ammonia (R00084, EC 2.5.1.61). Catalysed by hydroxymethylbilane synthase: LPE509_00288.
6. Hydroxymethylbilane => Uroporphyrinogen III. Hydroxymethylbilane <=> Uroporphyrinogen III + H2O (R03165, EC 4.2.1.75). Catalysed by uroporphyrinogen-III synthase: LPE509_00287.
7. Uroporphyrinogen III => Coproporphyrinogen III. Uroporphyrinogen III <=> Coproporphyrinogen III + 4 CO2 (R03197, EC 4.1.1.37). Catalysed by uroporphyrinogen decarboxylase: LPE509_01152.
8. Coproporphyrinogen III => Protoporphyrinogen IX. Coproporphyrinogen III + Oxygen <=> Protoporphyrinogen IX + 2 CO2 + 2 H2O (R03220, EC 1.3.3.3). Catalysed by coproporphyrinogen III oxidase: LPE509_01950.
9. Protoporphyrinogen IX => Protoporphyrin. Protoporphyrinogen IX + 3 Acceptor <=> Protoporphyrin + 3 Reduced acceptor (R12605, EC 1.3.99.-). Catalysed by protoporphyrinogen IX oxidase: LPE509_01666.
10. Protoporphyrin => Heme. Protoporphyrin + Fe2+ <=> Heme + 2 H+ (R00310, EC 4.98.1.1). Catalysed by protoporphyrin/coproporphyrin ferrochelatase: LPE509_02797.

[Further reactions]
* Uroporphyrinogen III => Precorrin 2. 2 S-Adenosyl-L-methionine + Uroporphyrinogen III <=> 2 S-Adenosyl-L-homocysteine + Precorrin 2 (R03194, EC 2.1.1.107). Catalysed by uroporphyrin-III C-methyltransferase: LPE509_00286.
* Coproporphyrin III => Fe-coproporphyrin III. Fe-coproporphyrin III + 2 H+ <=> Coproporphyrin III + Fe2+ (R11329, EC 4.99.1.9). Catalysed by protoporphyrin/coproporphyrin ferrochelatase: LPE509_02797.
* Uroporphyrinogen I => Coproporphyrinogen I. Uroporphyrinogen I <=> Coproporphyrinogen I + 4 CO2 (R04972, EC 4.1.1.37). Catalysed by uroporphyrinogen decarboxylase: LPE509_01152.
* Fe2+ => Fe3+. Oxygen + 4 Fe2+ + 4 H+ <=> 4 Fe3+ + 2 H2O (R00078, EC 1.16.3.1). Catalysed by bacterioferritin: LPE509_00678.
* Heme => Heme O. Heme + H2O + trans,trans-Farnesyl diphosphate <=> Heme O + Diphosphate (R07411, EC 2.5.1.141). Catalysed by heme o synthase: LPE509_02811.
* Heme O => Heme A. Heme O + H2O + 2 Acceptor <=> Heme A + 2 Reduced acceptor (R07412, EC 1.17.99.9). Catalysed by heme a synthase: LPE509_02812.
* Heme => Biliverdin + Fe2+. Heme + 6 Reduced ferredoxin + 3 Oxygen + 6 H+ <=> Biliverdin + Fe2+ + CO + 6 Oxidized ferredoxin + 3 H2O (R11579, EC 1.14.15.20). Catalysed by heme oxygenase (biliverdin-producing, ferredoxin): LPE509_02996.

The pathway described above: Porphyrin metabolism - Legionella pneumophila subsp. pneumophila LPE509
KEGG pathway lpu00860
Class: Metabolism > Metabolism of cofactors and vitamins

[Modules complete in this genome]
* Heme biosynthesis, plants and bacteria, glutamate => heme (M00121)
